# Cardiolipin Biosynthesis CL(18:0/20:2(11Z,14Z)/16:0/20:3(11Z,14Z,17Z)) (SMP0290380)

Organism: Mus musculus
Category: Metabolite Pathway / Metabolic

## Summary
Cardiolipin (CL) is an important component of the inner mitochondrial membrane where it constitutes about 20% of the total lipid composition. It is essential for the optimal function of numerous enzymes that are involved in mitochondrial energy metabolism (Wikipedia). Cardiolipin biosynthesis occurs mainly in the mitochondria, but there also exists an alternative synthesis route for CDP-diacylglycerol that takes place in the endoplasmic reticulum. This second route may supplement this pathway. All membrane-localized enzymes are coloured dark green in the image. First, dihydroxyacetone phosphate (or glycerone phosphate) from glycolysis is used by the cytosolic enzyme glycerol-3-phosphate dehydrogenase [NAD(+)] to synthesize sn-glycerol 3-phosphate. Second, the mitochondrial outer membrane enzyme glycerol-3-phosphate acyltransferase esterifies an acyl-group to the sn-1 position of sn-glycerol 3-phosphate to form 1-acyl-sn-glycerol 3-phosphate (lysophosphatidic acid or LPA). Third, the enzyme 1-acyl-sn-glycerol-3-phosphate acyltransferase converts LPA into phosphatidic acid (PA or 1,2-diacyl-sn-glycerol 3-phosphate) by esterifying an acyl-group to the sn-2 position of the glycerol backbone. PA is then transferred to the inner mitochondrial membrane to continue cardiolipin synthesis. Fourth, magnesium-dependent phosphatidate cytidylyltransferase catalyzes the conversion of PA into CDP-diacylglycerol. Fifth, CDP-diacylglycerol--glycerol-3-phosphate 3-phosphatidyltransferase synthesizes phosphatidylglycerophosphate (PGP). Sixth, phosphatidylglycerophosphatase and protein-tyrosine phosphatase dephosphorylates PGP to form phosphatidylglycerol (PG). Last, cardiolipin synthase catalyzes the synthesis of cardiolipin by transferring a phosphatidyl group from a second CDP-diacylglycerol to PG. It requires a divalent metal cation cofactor.

## Reactions among these elements
1. Dihydroxyacetone phosphate + NADH => Glycerol 3-phosphate + NAD; catalysed by Glycerol-3-phosphate dehydrogenase [NAD(+)], cytoplasmic (Gpd1)
2. LysoPA(18:0/0:0) + Eicosadienoyl-CoA => Coenzyme A + PA(18:0/20:2(11Z,14Z)); catalysed by 1-Acyl-sn-glycerol-3-phosphate acyltransferase epsilon

## Proteins
Glycerol-3-phosphate dehydrogenase [NAD(+)], cytoplasmic (Gpd1, P13707); Glycerol-3-phosphate dehydrogenase [NAD(+)], cytoplasmic (Gpd1, Q5DTS5); 1-Acyl-sn-glycerol-3-phosphate acyltransferase epsilon (Agpat5, Q9D1E8); 1-acyl-sn-glycerol-3-phosphate acyltransferase epsilon (Agpat5, Q8CGN6); Phosphatidate cytidylyltransferase 2 (Cds2, Q99L43); Phosphatidate cytidylyltransferase 2 (Cds2, Q6NSU1); CDP-diacylglycerol--glycerol-3-phosphate 3-phosphatidyltransferase, mitochondrial (Pgs1, Q8BHF7); CDP-diacylglycerol--glycerol-3-phosphate 3-phosphatidyltransferase, mitochondrial (Pgs1, Q8R4R7); Phosphatidylglycerophosphatase and protein-tyrosine phosphatase 1 (Ptpmt1, Q66GT5); Phosphatidylglycerophosphatase and protein-tyrosine phosphatase 1 (Ptpmt1, Q9D622); Glycerol-3-phosphate acyltransferase; Cardiolipin synthase

## Genes in the diagram
Gpam, Crls1

## Metabolites
Coenzyme A; Cytidine monophosphate; Cytidine triphosphate; Dihydroxyacetone phosphate; Eicosadienoyl-CoA; Glycerol 3-phosphate; Heptadecanoyl-CoA; Hydrogen Ion; LysoPA(18:0/0:0); NAD; NADH; PA(18:0/20:2(11Z,14Z)); PG(16:0/16:0); Phosphate; Pyrophosphate; Water

## References
PMID 3027100, PMID 3755721, PMID 3015943, PMID 1721057, PMID 16682971, PMID 16141072